Nitrotoluene degradation in Polaromonas sp. (strain JS666 / ATCC BAA-500)
Subsystem of Path2Models BMID000000141774, a genome-scale metabolic model of Polaromonas sp. (strain JS666 / ATCC BAA-500). It holds 4 reactions and 4 genes.
The model assigns no subsystems; reactions are grouped by the KEGG pathway of their KEGG reaction, so a group may be only a fragment of its pathway. Arrows are two-way because the pipeline did not curate directions.

1. R08034 (MNXR17778_i), EC 1.12.7.2, 1.12.99.6, 1.2.7.1, 1.2.7.4, 1.2.99.2, 2.1.1.245
   2,4-Diamino-6-nitrotoluene <-> 2,4-Diamino-6-hydroxylaminotoluene  (intracellular)
   Genes: Bpro_0576 or Bpro_0578 or Bpro_3394
   KEGG R08034

2. R08042 (MNXR17785_i), EC 1.-.-.-
   H2O + 2-hydroxylamino-4,6-dinitrotoluene + 2 NAD(+) <-> 2 H(+) + 2 NADH(2-) + 2,4,6-trinitrotoluene  (intracellular)
   Genes: Bpro_0063
   KEGG R08042

3. R08017 (MNXR17762_i), EC 1.-.-.-
   2 H(+) + 2 NADH(2-) + 2,4,6-trinitrotoluene <-> 4-hydroxylamino-2,6-dinitrotoluene + H2O + 2 NAD(+)  (intracellular)
   Genes: Bpro_0063
   KEGG R08017

4. R08014 (MNXR8970_i), EC 1.-.-.-, 1.7.1.-
   2 H(+) + 2,4,6-trinitrotoluene + 2 NADPH <-> 4-hydroxylamino-2,6-dinitrotoluene + H2O + 2 NADP(+)  (intracellular)
   Genes: Bpro_0063
   KEGG R08014

Genes: Bpro_0576, Bpro_0578, Bpro_3394, Bpro_0063